Path2Models BMID000000142088: Tropane, piperidine and pyridine alkaloid biosynthesis
Organism: Chlamydia trachomatis L2b/LST
1 reaction and 1 gene.
The model assigns no subsystems; reactions are grouped by the KEGG pathway of their KEGG reaction, so a group may be only a fragment of its pathway. Arrows are two-way because the pipeline did not curate directions.

1. L-Phenylalanine:2-oxoglutarate aminotransferase, EC 2.6.1.1, 2.6.1.24, 2.6.1.42, 2.6.1.5, 2.6.1.57, 2.6.1.58, 2.6.1.60, 2.6.1.7, 2.6.1.9
   2-oxoglutarate + L-phenylalanine <-> keto-phenylpyruvate + L-glutamate  (intracellular)
   Genes: MetaCyc_GJU4_672_MONOMER
   KEGG R00694